pyrimidine deoxyribonucleotides de novo biosynthesis IV in an organism or community that the file does not name
Subsystem of output_orthofinder_from_CFT073 (PaulineGHG/aucomana), a genome-scale metabolic model of an organism or community that the file does not name. It holds 5 reactions and 7 genes.

- CDP + a reduced thioredoxin -> dCDP + an oxidized thioredoxin + H2O in the cytosol. Ribonucleoside-diphosphate reductase 1, encoded by (LF82_1515) or (LF82_1511) or (LF82_1514) or (LF82_1512).
- dCDP + ATP -> dCTP + ADP in the cytosol. Nucleoside diphosphate kinase, encoded by LF82_1474.
- a 5,10-methylenetetrahydrofolate + dUMP -> dTMP + a 7,8-dihydrofolate in the cytosol. Thymidylate synthase, encoded by LF82_2267.
- ATP + dTMP -> ADP + dTDP in the cytosol. Thymidylate kinase, encoded by LF82_2273.
- dTDP + ATP -> dTTP + ADP in the cytosol. Nucleoside diphosphate kinase, encoded by LF82_1474.

Genes: LF82_1515, LF82_1511, LF82_1514, LF82_1512, LF82_1474, LF82_2273, LF82_2267